blankName (saracardoso/Metabolic_Models): Pentose and glucuronate interconversions
Organism: Homo sapiens
15 reactions and 13 genes.

1. MAR04592, EC 1.1.1.21
   D-xylose + H+ + NADPH -> NADP+ + xylitol  (cytosol)
   Genes: AKR1B1 or AKR1B10
   Rhea 27448, 27445; KEGG R01431; MetaNetX MNXR105261 Closed in the default model.

2. MAR04591, EC 1.1.1.15
   NAD+ + xylitol -> H+ + L-xylulose + NADH  (cytosol)
   Genes: PECR or MECR
   Evidence: PMID 13373783
   KEGG R05831; MetaNetX MNXR105262 Closed in the default model.

3. MAR04590, EC 1.1.1.10
   H+ + L-xylulose + NADPH -> NADP+ + xylitol  (cytosol)
   Genes: DCXR
   Evidence: PMID 28341, 4397414, 6821187
   Rhea 17027, 17025; KEGG R01904; MetaNetX MNXR105265

4. MAR04593, EC 1.1.1.9
   NAD+ + xylitol -> D-xylulose + H+ + NADH  (cytosol)
   Genes: SORD
   Rhea 20434, 20433; KEGG R01896; MetaNetX MNXR105262

5. MAR08342
   H+ + L-xylulose + NADH <-> L-arabitol + NAD+  (cytosol)
   KEGG R01903; MetaNetX MNXR95187

6. MAR04595, EC 2.7.1.17
   ADP + D-xylulose-5-phosphate + H+ -> ATP + D-xylulose  (cytosol)
   Genes: XYLB
   KEGG R01639; MetaNetX MNXR105255 Closed in the default model.

7. MAR08341, EC 1.1.1.21, 1.1.1.2
   H+ + L-arabinose + NADPH -> L-arabitol + NADP+  (cytosol)
   Genes: AKR7A2 or AKR1B1 or AKR1A1
   KEGG R01759; MetaNetX MNXR95911

8. MAR08344
   glucuronate + H+ + NADPH <-> L-gulonate + NADP+  (endoplasmic reticulum)
   Genes: AKR1A1
   KEGG R01481; MetaNetX MNXR100472

9. MAR08352
   3-dehydro-L-gulonate + H+ + NADH -> L-gulonate + NAD+  (cytosol)
   Genes: CRYL1
   Rhea 12892, 12889; KEGG R02640; MetaNetX MNXR100471 Closed in the default model.

10. MAR06537, EC 1.1.1.2
   glucuronate + H+ + NADPH <-> L-gulonate + NADP+  (cytosol)
   Genes: AKR1A1
   Evidence: PMID 1748675
   KEGG R01481; MetaNetX MNXR100472

11. MAR08353
   3-dehydro-L-gulonate + H+ -> CO2 + L-xylulose  (cytosol)
   Rhea 11087, 11084; KEGG R01905; MetaNetX MNXR97362 Closed in the default model.

12. MAR08726
   ATP + D-ribulose -> ADP + H+ + ribulose-5-phosphate  (cytosol)
   Genes: RBKS
   KEGG R01526; MetaNetX MNXR103432 Closed in the default model.

13. MAR08727, EC 2.4.1.117
   H2O + UDP-glucuronate -> D-glucuronate 1-phosphate + 2 H+ + UMP  (cytosol)
   Genes: ALG5
   MetaNetX MNXR105055

14. MAR08728
   D-glucuronate 1-phosphate + H2O -> glucuronate + Pi  (cytosol)
   MetaNetX MNXR100480

15. MAR08729, EC 4.1.1.35
   H2O + UDP-glucuronate -> glucuronate + H+ + UDP  (cytosol)
   Genes: UXS1
   KEGG R08615; MetaNetX MNXR105069